D-fructuronate degradation in an organism or community that the file does not name
Subsystem of BV (cumbof/muODE), a genome-scale metabolic model of an organism or community that the file does not name. It holds 6 reactions and 8 genes.

reaction | equation | compartment | EC | gene rule | PMID
D-mannonate hydro-lyase | D-Mannonate => H2O + 2-keto-3-deoxygluconate | cytosol | 4.2.1.8 | CP000139_1_1283 or CP000139_1_2186 or CP000139_1_3066 | -
ATP:2-dehydro-3-deoxy-D-gluconate 6-phosphotransferase | ATP + 2-keto-3-deoxygluconate => H+ + ADP + 2-Keto-3-deoxy-6-phosphogluconate | cytosol | 2.7.1.178, 2.7.1.45 | CP000139_1_1001 or CP000139_1_2685 or CP000139_1_3086 | -
2-dehydro-3-deoxy-D-gluconate-6-phosphate D-glyceraldehyde-3-phosphate-lyase | 2-Keto-3-deoxy-6-phosphogluconate <=> Pyruvate + Glyceraldehyde3-phosphate | cytosol | 4.1.2.55, 4.1.2.14 | - | -
2-dehydro-3-deoxy-D-galactonate-6-phosphate D-glyceraldehyde-3-phosphate-lyase (pyruvate-forming) | 2-Dehydro-3-deoxy-D-galactonate 6-phosphate <=> Pyruvate + Glyceraldehyde3-phosphate | cytosol | 4.1.2.55, 4.1.2.14 | - | -
D-4-Hydroxy-2-oxoglutarate glyoxylate-lyase | (2R)-2-hydroxy-4-oxopentanedioate <=> Pyruvate + Glyoxalate | cytosol | 4.1.1.112 | CP000139_1_2002 or CP000139_1_2514 | -
ATP:2-dehydro-3-deoxy-D-gluconate 6-phosphotransferase | ATP + 2-keto-3-deoxygluconate => H+ + ADP + 2-Dehydro-3-deoxy-D-galactonate 6-phosphate | cytosol | 2.7.1.178, 2.7.1.45 | CP000139_1_1001 or CP000139_1_2685 or CP000139_1_3086 | -

Genes: CP000139_1_1001, CP000139_1_2685, CP000139_1_3086, CP000139_1_1283, CP000139_1_2186, CP000139_1_3066, CP000139_1_2002, CP000139_1_2514